Amino sugar and nucleotide sugar metabolism in Staphylococcus aureus (strain USA300 / TCH1516)
Subsystem of Path2Models BMID000000140472, a genome-scale metabolic model of Staphylococcus aureus (strain USA300 / TCH1516). It holds 26 reactions and 28 genes.
The model assigns no subsystems; reactions are grouped by the KEGG pathway of their KEGG reaction, so a group may be only a fragment of its pathway. Arrows are two-way because the pipeline did not curate directions.

1. UTP:alpha-D-glucose-1-phosphate uridylyltransferase (MNXR37123_i), EC 2.7.7.9
   H(+) + diphosphate(3-) + UDP-D-glucose(2-) ⇌ H(+) + UTP (3-) + alpha-D-glucose 1-phosphate(2-)  (intracellular)
   Genes: USA300HOU_2489

2. alpha-D-Glucose 1-phosphate 1,6-phosphomutase (MNXR34277_i), EC 5.4.2.10, 5.4.2.2, 5.4.2.5, 5.4.2.6, 5.4.2.8
   alpha-D-glucose 6-phosphate(2-) ⇌ alpha-D-glucose 1-phosphate(2-)  (intracellular)
   Genes: USA300HOU_2482

3. UDP-glucose 4-epimerase (MNXR55998_i), EC 5.1.3.2
   UDP-D-glucose(2-) ⇌ UDP-alpha-D-galactose  (intracellular)
   Genes: USA300HOU_0140 or USA300HOU_0176

4. UDP-N-acetyl-D-glucosamine 2-epimerase (MNXR55977_i), EC 3.2.1.-, 3.2.1.183, 5.1.3.14
   H2O + UDP-N-acetyl-alpha-D-glucosamine(2-) ⇌ H(+) + UDP + N-acetyl-alpha-D-mannosamine  (intracellular)
   Genes: USA300HOU_0178 or USA300HOU_2101

5. D-Mannitol:NAD+ 2-oxidoreductase (MNXR54958_i), EC 4.1.3.3
   pyruvate + N-acetyl-alpha-D-mannosamine ⇌ N-acetylneuraminate  (intracellular)
   Genes: USA300HOU_0335

6. N-Acetyl-D-glucosamine-6-phosphate amidohydrolase (MNXR542_i), EC 3.5.1.25
   H2O + N-acetyl-D-glucosamine 6-phosphate ⇌ acetate + 2-ammonio-2-deoxy-D-glucopyranose 6-phosphate(1-)  (intracellular)
   Genes: USA300HOU_0724

7. L-glutamine:D-fructose-6-phosphate isomerase (deaminating) (MNXR37162_i), EC 2.6.1.16
   L-glutamine zwitterion + beta-D-fructofuranose 6-phosphate(2-) ⇌ 2-ammonio-2-deoxy-D-glucopyranose 6-phosphate(1-) + L-glutamate  (intracellular)
   Genes: USA300HOU_2145 or USA300HOU_0563 or USA300HOU_2190

8. D-glucosamine-6-phosphate aminohydrolase (ketol isomerizing) (MNXR37125_i), EC 3.5.99.6
   H2O + 2-ammonio-2-deoxy-D-glucopyranose 6-phosphate(1-) ⇌ NH4(+) + beta-D-fructofuranose 6-phosphate(2-)  (intracellular)
   Genes: USA300HOU_0563 or USA300HOU_2190 or USA300HOU_2145

9. alpha-D-Glucose 6-phosphate ketol-isomerase (MNXR35757_i), EC 5.3.1.9
   beta-D-fructofuranose 6-phosphate(2-) ⇌ alpha-D-glucose 6-phosphate(2-)  (intracellular)
   Genes: USA300HOU_0921

10. Protein-N(pai)-phosphohistidine:sugar N(pai)-phosphotransferase (MNXR15133_i), EC 2.7.1.69
   2 H(+) + alpha-D-glucose 6-phosphate(2-) + Protein histidine ⇌ D-glucopyranose + Protein N(pi)-phospho-L-histidine  (intracellular)
   Genes: USA300HOU_0252 or USA300HOU_1359

11. Protein-N(pai)-phosphohistidine:sugar N(pai)-phosphotransferase (MNXR18215_i), EC 2.7.1.69
   2 H(+) + N-acetyl-beta-muramate 6-phosphate + Protein histidine ⇌ N-acetylmuramate + Protein N(pi)-phospho-L-histidine  (intracellular)
   Genes: USA300HOU_1359

12. Protein-N(pai)-phosphohistidine:sugar N(pai)-phosphotransferase (MNXR15098_i), EC 2.7.1.69
   2 H(+) + 2-ammonio-2-deoxy-D-glucopyranose 6-phosphate(1-) + Protein histidine ⇌ 2-ammonio-2-deoxy-D-glucopyranose + Protein N(pi)-phospho-L-histidine  (intracellular)
   Genes: USA300HOU_0203 or USA300HOU_2530

13. Protein-N(pai)-phosphohistidine:sugar N(pai)-phosphotransferase (MNXR15961_i), EC 2.7.1.69
   2 H(+) + N-acetyl-D-glucosamine 6-phosphate + Protein histidine ⇌ N-acetyl-D-glucosamine + Protein N(pi)-phospho-L-histidine  (intracellular)
   Genes: USA300HOU_1715

14. ATP:alpha-D-glucose 6-phosphotransferase (MNXR14890_i), EC 2.7.1.1, 2.7.1.2
   H(+) + alpha-D-glucose 6-phosphate(2-) + ADP ⇌ ATP + alpha-D-glucose  (intracellular)
   Genes: USA300HOU_1549

15. Polyphosphate:D-glucose 6-phosphotransferase (MNXR14977_i), EC 2.7.1.63
   an oligophosphate + alpha-D-glucose ⇌ an oligophosphate + alpha-D-glucose 6-phosphate(2-)  (intracellular)
   Genes: USA300HOU_1549

16. ATP:D-fructose 6-phosphotransferase (MNXR35952_i), EC 2.7.1.1, 2.7.1.4
   H(+) + ADP + beta-D-fructofuranose 6-phosphate(2-) ⇌ beta-D-fructofuranose + ATP  (intracellular)
   Genes: USA300HOU_2037

17. D-mannose-6-phosphate aldose-ketose-isomerase (MNXR35641_i), EC 5.3.1.8
   beta-D-fructofuranose 6-phosphate(2-) ⇌ D-mannopyranose 6-phosphate(2-)  (intracellular)
   Genes: USA300HOU_2132 or USA300HOU_2642

18. D-Glucosamine 1-phosphate 1,6-phosphomutase (MNXR4183_i), EC 5.4.2.10, 5.4.2.2
   alpha-D-glucosamine 1-phosphate(1-) ⇌ 2-ammonio-2-deoxy-D-glucopyranose 6-phosphate(1-)  (intracellular)
   Genes: USA300HOU_2151

19. acetyl-CoA:D-glucosamine-6-phosphate N-acetyltransferase (MNXR375_i), EC 2.3.1.4
   H(+) + CoA + N-acetyl-D-glucosamine 6-phosphate ⇌ acetyl-CoA(4-) + 2-ammonio-2-deoxy-D-glucopyranose 6-phosphate(1-)  (intracellular)
   Genes: USA300HOU_0724

20. UDP-N-acetyl-D-glucosamine 2-epimerase (MNXR55976_i), EC 5.1.3.14
   UDP-N-acetyl-alpha-D-glucosamine(2-) ⇌ UDP-N-acetyl-alpha-D-mannosamine  (intracellular)
   Genes: USA300HOU_0178 or USA300HOU_2101

21. UDP-N-acetyl-D-mannosamine:NAD+ 1-oxidoreductase (MNXR55975_i), EC 1.1.1.336
   H2O + 2 NAD(+) + UDP-N-acetyl-alpha-D-mannosamine ⇌ 3 H(+) + 2 NADH(2-) + UDP-N-acetyl-alpha-D-mannosaminouronate  (intracellular)
   Genes: USA300HOU_0177

22. UDP-N-acetylmuramate:NADP+ oxidoreductase (MNXR56251_i), EC 1.1.1.158
   H(+) + NADH(2-) + UDP-N-acetyl-3-O-(1-carboxylatovinyl)-alpha-D-glucosamine ⇌ UDP-N-acetyl-alpha-D-muramate + NAD(+)  (intracellular)
   Genes: USA300HOU_0764

23. UDP-N-acetylmuramate:NADP+ oxidoreductase (MNXR55988_i), EC 1.1.1.158
   H(+) + UDP-N-acetyl-3-O-(1-carboxylatovinyl)-alpha-D-glucosamine + NADPH ⇌ NADP(+) + UDP-N-acetyl-alpha-D-muramate  (intracellular)
   Genes: USA300HOU_0764

24. Phosphoenolpyruvate:UDP-N-acetyl-D-glucosamine 1-carboxyvinyl-transferase (MNXR55980_i), EC 2.5.1.7
   UDP-N-acetyl-alpha-D-glucosamine(2-) + phosphoenolpyruvate ⇌ UDP-N-acetyl-3-O-(1-carboxylatovinyl)-alpha-D-glucosamine + phosphate  (intracellular)
   Genes: USA300HOU_2090 or USA300HOU_2112

25. N-Acetyl-D-glucosamine 6-phosphate 2-epimerase (MNXR55038_i), EC 5.1.3.9
   N-acetyl-D-glucosamine 6-phosphate ⇌ N-acetyl-D-mannosamine-6-phosphate  (intracellular)
   Genes: USA300HOU_0338

26. N-acetylmuramate 6-phosphate hydro-lyase (N-acetyl-D-glucosamine 6-phosphate forming) (MNXR393_i), EC 4.2.1.126
   (R)-lactate + N-acetyl-D-glucosamine 6-phosphate ⇌ N-acetyl-beta-muramate 6-phosphate + H2O  (intracellular)
   Genes: USA300HOU_0205